One subsystem of KT2440-Final (SBRG/Pseudomonas_putida_GEMs), a genome-scale metabolic model of Pseudomonas putida KT2440: 4 reactions and 4 genes.
The model file names no subsystems; reactions are grouped by the subsystem or pathway that their identifiers have in BiGG, VMH, KEGG or MetaCyc, so a group may be only a fragment of its pathway.

- ATP + H+ + Selenate -> Adenylylselenate + Diphosphate in the cytosol. selenate adenylyltransferase (EC 2.7.7.4), encoded by cysD [PP_1303] and cysNC [PP_1304]. MetaNetX MNXR104310.
- Adenylylselenate + ATP -> 3'-Phosphoadenylylselenate + ADP + H+ in the cytosol. adenylyl selenate kinase (EC 2.7.1.25), encoded by cysD [PP_1303] and cysNC [PP_1304]. MetaNetX MNXR95491.
- ATP + H2O + Selenomethionine -> Phosphate + Diphosphate + Se-Adenosylselenomethionine in the cytosol. selenomethionine adenosyltransferase (EC 2.5.1.6), encoded by metK [PP_4967].
- ATP + H2O + Selenide -> AMP + Phosphate + Selenophosphate in the cytosol. Selenophosphate synthase (EC 2.7.9.3), encoded by selD [PP_0823].

Subsystem: Selenoamino acid metabolism